Pyruvate metabolism in Escherichia coli KTE40
Subsystem of AGORA2 Escherichia coli KTE40, a genome-scale metabolic model of Escherichia coli KTE40, version 2.01. It holds 32 reactions and 64 genes.

1. L-Citramalyl-CoA hydro-lyase (3SCITMCOAHL)
   (3S)-citramalyl-CoA(5-) <=> H2O + itaconyl-CoA(5-)  (cytosol)
   Genes: WGA_RS17815

2. aldehyde dehydrogenase (aminoacetaldehyde, nad[c]) (AACGLYDH), EC 1.2.1.3
   Aminoacetaldehyde + H2O + NAD+ <=> Glycine + 2 H+ + NADH  (cytosol)
   Genes: WP_000153502.1 or WP_000183978.1
   MetaNetX MNXR27865

3. (R)-Acetoin racemase (ACTNR)
   (R)-Acetoin <=> (S)-Acetoin  (cytosol)
   Genes: WGA_RS19335 or WP_000816280.1

4. 2-Oxogluterate synthase (AKGS), EC 1.2.4.2, 1.8.1.4, 2.3.1.61
   CO2 + NADH + Succinyl-CoA => 2-Oxoglutarate + CoA + NAD+  (cytosol)
   Genes: WGA_RS09790 or WGA_RS09785
   MetaNetX MNXR595

5. alcohol dehydrogenase (glycerol) (ALCD19), EC 1.1.1.1
   D-Glyceraldehyde + H+ + NADH <=> Glycerol + NAD+  (cytosol)
   Genes: WGA_RS14860 or WGA_RS11530 or WGA_RS06430 or WGA_RS18315 or WP_001058802.1 or WGA_RS05290 or WGA_RS16990
   MetaNetX MNXR68334

6. Lactaldehyde Dehydrogenase (LCADi), EC 1.2.1.22
   H2O + (S)-lactaldehyde + NAD+ => 2 H+ + L-lactate + NADH  (cytosol)
   Genes: WGA_RS18320 or WGA_RS04970
   Rhea 14280; KEGG R01446; MetaNetX MNXR101018

7. S lactate acetaldehyde lyase formate forming (LACL)
   L-lactate => Acetaldehyde + Formate  (cytosol)
   Genes: WGA_RS14465

8. acetaldehyde dehydrogenase (acetylating) (ACALD), EC 1.2.1.10
   Acetaldehyde + CoA + NAD+ <=> Acetyl-CoA + H+ + NADH  (cytosol)
   Genes: WGA_RS00695 or WGA_RS06430 or WP_000044314.1 or WP_000044264.1
   MetaNetX MNXR353

9. Acetyl-CoA:carbon-dioxide ligase (ADP-forming) (ACCOACL), EC 6.4.1.2
   Acetyl-CoA + Carboxybiotin-carboxyl-carrier protein => Holocarboxylase (biotin covalent bound to Lys residue of apoC) + Malonyl-CoA  (cytosol)
   Genes: WGA_RS01255 and WGA_RS13520
   MetaNetX MNXR48676

10. Pyruvate-flavodoxin oxidoreductase (EC 1.2.7.-) (POR4), EC 1.2.7.1
   Acetyl-CoA + CO2 + Reduced ferredoxin <=> CoA + Oxidized ferredoxin + H+ + Pyruvate  (cytosol)
   Genes: WGA_RS05890
   MetaNetX MNXR84837

11. 4-hydroxy-2-oxohexanoate pyruvate-lyase (propanal-forming) (HOHPL)
   Propanal + Pyruvate <=> 4-Hydroxy-2-oxohexanoate  (cytosol)
   Genes: WP_001013515.1 or WGA_RS11400 or WP_001013499.1 or WGA_RS23580

12. D-Lactate Dehydrogenase (LDH_D), EC 1.1.1.28
   D-lactate + NAD+ <=> H+ + NADH + Pyruvate  (cytosol)
   Genes: (WP_001567355.1 or WGA_RS02165 or WGA_RS12660 or WGA_RS05875) or (WGA_RS12660 or WGA_RS02165 or WGA_RS05875 or WP_001567355.1)
   Rhea 16372; KEGG R00704; MetaNetX MNXR101037

13. pyruvate formate lyase (PFL), EC 2.3.1.54
   CoA + Pyruvate => Acetyl-CoA + Formate  (cytosol)
   Genes: (WGA_RS16435 or WGA_RS27380) or (WGA_RS16430 or WGA_RS08540 or WGA_RS08935)
   MetaNetX MNXR4175

14. phosphotransacetylase (PTAr), EC 2.3.1.8
   Acetyl-CoA + phosphate <=> Acetyl phosphate + CoA  (cytosol)
   Genes: WP_000086722.1 or WGA_RS01350
   MetaNetX MNXR4502

15. acetate kinase (ACKr), EC 2.7.2.1
   Acetate + ATP <=> Acetyl phosphate + ADP  (cytosol)
   Genes: (WGA_RS01355 or WP_000095707.1 or WGA_RS20610) or WGA_RS20610
   MetaNetX MNXR390

16. acylphosphatase (2) (ACYP_2), EC 3.6.1.7
   Acetyl phosphate + H2O => Acetate + H+ + phosphate  (cytosol)
   Genes: WGA_RS08210
   MetaNetX MNXR461

17. Pyrophosphate:acetate phosphotransferase (PPIACPT)
   Acetate + Diphosphate => Acetyl phosphate + phosphate  (cytosol)
   Genes: WP_000855388.1 or WGA_RS10620 or WGA_RS11540
   MetaNetX MNXR8294

18. Formate-hydrogen lyase (FHL), EC 1.2.1.2, 1.12.1.2
   Formate + H+ => CO2 + Hydrogen  (cytosol)
   MetaNetX MNXR68996

19. pyruvate oxidase (POX), EC 1.2.2.2
   H2O + Pyruvate + Ubiquinone-8 => Acetate + CO2 + Ubiquinol-8  (cytosol)
   Genes: WGA_RS08700
   MetaNetX MNXR55841

20. L-Lactate dehydrogenase, irreversible (L_LACD)
   2 Ferricytochrome c + L-lactate => 2 Ferrocytochrome C + 2 H+ + Pyruvate  (cytosol)
   Genes: WGA_RS18225

21. L-Lactate dehydrogenase (ubiquinone) (L_LACD2), EC 1.1.2.3
   L-lactate + Ubiquinone-8 => Pyruvate + Ubiquinol-8  (cytosol)
   Genes: WGA_RS18225
   MetaNetX MNXR55668

22. L-Lactate dehydrogenase (menaquinone) (L_LACD3), EC 1.1.2.3
   L-lactate + Menaquinone 8 => Menaquinol 8 + Pyruvate  (cytosol)
   Genes: WGA_RS18225
   MetaNetX MNXR69304

23. Lactaldehyde reductase (glycolaldehyde) (LCAR2)
   glycolaldehyde + H+ + NADH <=> 1,2-Ethanediol + NAD+  (cytosol)
   Genes: WGA_RS22215 or WP_000013588.1
   MetaNetX MNXR14888

24. Malic Enzyme (NADP) (ME2), EC 1.1.1.40
   L-malate + NADP+ => CO2 + NADPH + Pyruvate  (cytosol)
   Genes: WGA_RS00655 or WP_000342644.1
   Rhea 18256; KEGG R00216; MetaNetX MNXR101443

25. Dihydroxyacetone phosphotransferase (DHAPT), EC 2.7.1.121
   glycerone + Phosphoenolpyruvate => Dihydroxyacetone phosphate + Pyruvate  (cytosol)
   Genes: WGA_RS06645 or WGA_RS06645 or WGA_RS06645 or WGA_RS06640 or WGA_RS06645 or WGA_RS06635
   MetaNetX MNXR1539

26. Methylglyoxal Synthase (MGSA), EC 4.2.3.3
   Dihydroxyacetone phosphate => methylglyoxal + phosphate  (cytosol)
   Genes: WGA_RS08235 or WP_000424181.1
   Rhea 17940; KEGG R01016; MetaNetX MNXR101551

27. Lactoylglutathione Lyase (LGTHL), EC 4.4.1.5
   Reduced glutathione + methylglyoxal => (R)-S-lactoylglutathionate(1-)  (cytosol)
   Genes: WP_001237796.1 or WGA_RS04575
   Rhea 19072; KEGG R02530; MetaNetX MNXR100355

28. Hydroxyacylglutathione Hydrolase (GLYOX), EC 3.1.2.6
   H2O + (R)-S-lactoylglutathionate(1-) => Reduced glutathione + H+ + D-lactate  (cytosol)
   Genes: WP_001052721.1 or WGA_RS13380
   Rhea 25248; KEGG R01736; MetaNetX MNXR100353

29. D-Lactate dehydrogenase irreversible (D_LACD), EC 1.1.2.4, 1.1.2.5
   2 Ferricytochrome c + D-lactate => 2 Ferrocytochrome C + 2 H+ + Pyruvate  (cytosol)
   Genes: WP_001567355.1 or WGA_RS05875 or WGA_RS02165 or WGA_RS12660
   MetaNetX MNXR68632

30. D-lactate dehydrogenase (LDH_D2), EC 1.1.2.4
   D-lactate + Ubiquinone-8 => Pyruvate + Ubiquinol-8  (cytosol)
   Genes: WP_001567355.1 or WGA_RS05875 or WGA_RS02165 or WGA_RS12660
   MetaNetX MNXR69308

31. phosphoenolpyruvate carboxylase (PPC), EC 4.1.1.31
   CO2 + H2O + Phosphoenolpyruvate => H+ + Oxaloacetate + phosphate  (cytosol)
   Genes: WGA_RS16410 or WP_001005586.1

32. Pyrophosphate:oxaloacetate carboxy-lyase (transphosphorylating) (PPIOAACL)
   Oxaloacetate + Diphosphate => CO2 + Phosphoenolpyruvate + phosphate  (cytosol)
   Genes: WP_000122080.1 or WGA_RS21680
   MetaNetX MNXR6073